A KEGG organism pathway
Organism: Agromyces mangrovi Wang et al. 2018 (Prokaryotes > Bacteria > Actinomycetota > Agromyces) (part 1 of 2)
Projected from a reference pathway through KEGG orthologs, so not all of it need apply to this organism.

[Reaction sequence 1]
1. beta-D-Glucose 6-phosphate <=> D-Glucono-1,5-lactone 6-phosphate. beta-D-Glucose 6-phosphate + NADP+ <=> D-Glucono-1,5-lactone 6-phosphate + NADPH + H+ (R02736, EC 1.1.1.363, 1.1.1.49). Catalysed by glucose-6-phosphate 1-dehydrogenase: zwf_1 (GCM10025877_05340), zwf_2 (GCM10025877_34040). Alternatively: beta-D-Glucose 6-phosphate + NAD+ <=> D-Glucono-1,5-lactone 6-phosphate + NADH + H+ (R10907, EC 1.1.1.363). Catalysed by glucose-6-phosphate 1-dehydrogenase: zwf_1, zwf_2.
2. D-Glucono-1,5-lactone 6-phosphate <=> 6-Phospho-D-gluconate. D-Glucono-1,5-lactone 6-phosphate + H2O <=> 6-Phospho-D-gluconate (R02035, EC 3.1.1.31). Catalysed by 6-phosphogluconolactonase: pgl (GCM10025877_34060); 6-phosphogluconolactonase: GCM10025877_05940.
3. 6-Phospho-D-gluconate <=> D-Ribulose 5-phosphate. 6-Phospho-D-gluconate + NADP+ <=> D-Ribulose 5-phosphate + CO2 + NADPH + H+ (R01528, EC 1.1.1.44). Catalysed by 6-phosphogluconate dehydrogenase: gnd_1 (GCM10025877_04840), gnd_2 (GCM10025877_15840). Alternatively: 6-Phospho-D-gluconate + NAD+ <=> D-Ribulose 5-phosphate + CO2 + NADH + H+ (R10221, EC 1.1.1.343). Catalysed by 6-phosphogluconate dehydrogenase: gnd_1, gnd_2.
4. D-Ribulose 5-phosphate <=> D-Xylulose 5-phosphate (R01529, EC 5.1.3.1). Catalysed by ribulose-phosphate 3-epimerase: GCM10025877_34410.
5. From the product of step 3: D-Ribulose 5-phosphate <=> D-Ribose 5-phosphate. D-Ribose 5-phosphate <=> D-Ribulose 5-phosphate (R01056, EC 5.3.1.6). Catalysed by ribose 5-phosphate isomerase B: GCM10025877_00880, GCM10025877_18520.
6. D-Ribose 5-phosphate + D-Xylulose 5-phosphate <=> Sedoheptulose 7-phosphate + D-Glyceraldehyde 3-phosphate. Sedoheptulose 7-phosphate + D-Glyceraldehyde 3-phosphate <=> D-Ribose 5-phosphate + D-Xylulose 5-phosphate (R01641, EC 2.2.1.1). Catalysed by transketolase: tktA (GCM10025877_34010).
7. Sedoheptulose 7-phosphate + D-Glyceraldehyde 3-phosphate <=> D-Erythrose 4-phosphate + D-Fructose 6-phosphate (R08575, EC 2.2.1.2). Catalysed by transaldolase: talA (GCM10025877_34020).
8. D-Erythrose 4-phosphate + D-Xylulose 5-phosphate <=> D-Fructose 6-phosphate + D-Glyceraldehyde 3-phosphate. D-Fructose 6-phosphate + D-Glyceraldehyde 3-phosphate <=> D-Erythrose 4-phosphate + D-Xylulose 5-phosphate (R01067, EC 2.2.1.1). Catalysed by transketolase: tktA.
9. D-Fructose 6-phosphate <=> alpha-D-Glucose 6-phosphate. alpha-D-Glucose 6-phosphate <=> D-Fructose 6-phosphate (R13199, EC 5.3.1.9). Catalysed by glucose-6-phosphate isomerase: pgi (GCM10025877_34030).
10. alpha-D-Glucose 6-phosphate <=> beta-D-Glucose 6-phosphate (R02739, EC 5.3.1.9). Catalysed by glucose-6-phosphate isomerase: pgi.

[Reaction sequence 2 (genes listed for only part of it)]
1. Oxaloacetate + Propanoyl-CoA <=> 2-Methylcitrate. 2-Methylcitrate + CoA <=> Propanoyl-CoA + Oxaloacetate + H2O (R00931, EC 2.3.3.5). Catalysed by 2-methylcitrate synthase: GCM10025877_17880, GCM10025877_29100.
2. 2-Methylcitrate <=> 2-Methyl-trans-aconitate. Reaction R11263. No gene is listed for this step.
3. 2-Methyl-trans-aconitate <=> (Z)-But-2-ene-1,2,3-tricarboxylate. Reaction R11264. No gene is listed for this step.
* Alternative to steps 2-3: 2-Methylcitrate <=> (Z)-But-2-ene-1,2,3-tricarboxylate. 2-Methylcitrate <=> (Z)-But-2-ene-1,2,3-tricarboxylate + H2O (R04424, EC 4.2.1.79). Catalysed by 2-methylcitrate dehydratase: GCM10025877_17850, GCM10025877_29120.
4. (Z)-But-2-ene-1,2,3-tricarboxylate <=> (2S,3R)-3-Hydroxybutane-1,2,3-tricarboxylate. (2S,3R)-3-Hydroxybutane-1,2,3-tricarboxylate <=> (Z)-But-2-ene-1,2,3-tricarboxylate + H2O (R04425, EC 4.2.1.99). Catalysed by aconitate hydratase A / 2-methylisocitrate dehydratase: GCM10025877_00620.
5. (2S,3R)-3-Hydroxybutane-1,2,3-tricarboxylate <=> Succinate. (2S,3R)-3-Hydroxybutane-1,2,3-tricarboxylate <=> Pyruvate + Succinate (R00409, EC 4.1.3.30). Catalysed by isocitrate/methylisocitrate lyase: aceA (GCM10025877_21070); methylisocitrate lyase: GCM10025877_17860, prpB (GCM10025877_29110).
6. Succinate <=> Fumarate. Quinone + Succinate <=> Hydroquinone + Fumarate (R02164, EC 1.3.5.1). Catalysed by succinate dehydrogenase flavoprotein subunit: sdhA (GCM10025877_26740); succinate dehydrogenase iron-sulfur subunit: GCM10025877_26730; succinate dehydrogenase cytochrome b subunit: GCM10025877_26760; succinate dehydrogenase membrane anchor subunit: GCM10025877_26750.
7. Fumarate <=> (S)-Malate. (S)-Malate <=> Fumarate + H2O (R01082, EC 4.2.1.2). Catalysed by fumarate hydratase, class II: fumC (GCM10025877_04410).
8. (S)-Malate <=> Oxaloacetate. (S)-Malate + NAD+ <=> Oxaloacetate + NADH + H+ (R00342, EC 1.1.1.37). Catalysed by malate dehydrogenase: mdh (GCM10025877_09260). Alternatively: (S)-Malate + Quinone <=> Oxaloacetate + Hydroquinone (R00361, EC 1.1.5.4). Catalysed by malate dehydrogenase (quinone): mqo (GCM10025877_26110).

[Reaction sequence 3]
1. Acetyl-CoA <=> Acetyl phosphate. Acetyl-CoA + Orthophosphate <=> CoA + Acetyl phosphate (R00230, EC 2.3.1.8). Catalysed by phosphate acetyltransferase: pta (GCM10025877_25940).
2. Acetyl phosphate <=> Acetate. ATP + Acetate <=> ADP + Acetyl phosphate (R00315, EC 2.7.2.1). Catalysed by acetate kinase: ackA (GCM10025877_25950).

[Reaction sequence 4 (genes listed for only part of it)]
1. CO2 + D-Ribulose 1,5-bisphosphate <=> 3-Phospho-D-glycerate. Reaction R00024. No gene is listed for this step.
2. 3-Phospho-D-glycerate <=> 3-Phospho-D-glyceroyl phosphate. ATP + 3-Phospho-D-glycerate <=> ADP + 3-Phospho-D-glyceroyl phosphate (R01512, EC 2.7.2.3). Catalysed by phosphoglycerate kinase: pgk (GCM10025877_34100).
3. 3-Phospho-D-glyceroyl phosphate <=> D-Glyceraldehyde 3-phosphate. D-Glyceraldehyde 3-phosphate + Orthophosphate + NAD+ <=> 3-Phospho-D-glyceroyl phosphate + NADH + H+ (R01061, EC 1.2.1.12). Catalysed by glyceraldehyde 3-phosphate dehydrogenase (phosphorylating): gapA (GCM10025877_34110).
4. D-Glyceraldehyde 3-phosphate <=> Glycerone phosphate (R01015, EC 5.3.1.1). Catalysed by triosephosphate isomerase (TIM): GCM10025877_18530, tpiA (GCM10025877_34090).
5. D-Glyceraldehyde 3-phosphate + Glycerone phosphate <=> D-Fructose 1,6-bisphosphate. D-Fructose 1,6-bisphosphate <=> Glycerone phosphate + D-Glyceraldehyde 3-phosphate (R01068, EC 4.1.2.13). Catalysed by fructose-bisphosphate aldolase, class II: fba (GCM10025877_04310), GCM10025877_21380.
6. D-Fructose 1,6-bisphosphate <=> D-Fructose 6-phosphate. D-Fructose 1,6-bisphosphate + H2O <=> D-Fructose 6-phosphate + Orthophosphate (R00762, EC 3.1.3.11). Catalysed by fructose-1,6-bisphosphatase II: GCM10025877_04290, GCM10025877_04300, GCM10025877_16980.
7. D-Fructose 6-phosphate + D-Glyceraldehyde 3-phosphate <=> D-Erythrose 4-phosphate + D-Xylulose 5-phosphate. Reaction R01067 (tktA), as in step 8 of reaction sequence 1.
8. D-Erythrose 4-phosphate + Glycerone phosphate <=> Sedoheptulose 1,7-bisphosphate. Sedoheptulose 1,7-bisphosphate <=> Glycerone phosphate + D-Erythrose 4-phosphate (R01829, EC 4.1.2.13). Catalysed by fructose-bisphosphate aldolase, class II: fba, GCM10025877_21380.
9. From the product of step 7: D-Erythrose 4-phosphate + D-Fructose 6-phosphate <=> Sedoheptulose 7-phosphate + D-Glyceraldehyde 3-phosphate. Reaction R08575 (talA), as in step 7 of reaction sequence 1.
10. From the product of step 8: Sedoheptulose 1,7-bisphosphate <=> Sedoheptulose 7-phosphate. Reaction R01845. No gene is listed for this step.
11. Sedoheptulose 7-phosphate + D-Glyceraldehyde 3-phosphate <=> D-Ribose 5-phosphate + D-Xylulose 5-phosphate. Reaction R01641 (tktA), as in step 6 of reaction sequence 1.
12. D-Ribose 5-phosphate <=> D-Ribulose 5-phosphate. Reaction R01056 (GCM10025877_00880, GCM10025877_18520), as in step 5 of reaction sequence 1.
13. From the product of step 11: D-Xylulose 5-phosphate <=> D-Ribulose 5-phosphate. Reaction R01529 (GCM10025877_34410), as in step 4 of reaction sequence 1.
14. D-Ribulose 5-phosphate <=> D-Ribulose 1,5-bisphosphate. Reaction R01523. No gene is listed for this step.

[Reaction sequence 5 (genes listed for only part of it)]
1. Acetyl-CoA <=> Pyruvate. Reaction R01196 or R10866. No gene is listed for this step.
2. Pyruvate <=> Phosphoenolpyruvate. ATP + Pyruvate + H2O <=> AMP + Phosphoenolpyruvate + Orthophosphate (R00199, EC 2.7.9.2). Catalysed by pyruvate, water dikinase: ppsA (GCM10025877_10590).
3. Phosphoenolpyruvate <=> Oxaloacetate. Orthophosphate + Oxaloacetate <=> H2O + Phosphoenolpyruvate + CO2 (R00345, EC 4.1.1.31). Catalysed by phosphoenolpyruvate carboxylase: ppc (GCM10025877_20530).
* Alternative to steps 2-3: Pyruvate <=> Oxaloacetate. ATP + Pyruvate + HCO3- <=> ADP + Orthophosphate + Oxaloacetate (R00344, EC 6.4.1.1). Catalysed by pyruvate carboxylase: GCM10025877_31310.
4. Oxaloacetate <=> (S)-Malate. Reaction R00342 (mdh), as in step 8 of reaction sequence 2.
5. (S)-Malate <=> Fumarate. Reaction R01082 (fumC), as in step 7 of reaction sequence 2.
6. Fumarate <=> Succinate. Reaction R02164 (sdhA, GCM10025877_26730, GCM10025877_26760, GCM10025877_26750), as in step 6 of reaction sequence 2.
7. Succinate <=> Succinyl-CoA. ATP + Succinate + CoA <=> ADP + Orthophosphate + Succinyl-CoA (R00405, EC 6.2.1.5). Catalysed by succinyl-CoA synthetase alpha subunit: sucD (GCM10025877_07330); succinyl-CoA synthetase beta subunit: GCM10025877_07350.
8. Succinyl-CoA <=> 2-Oxoglutarate. Reaction R01197. No gene is listed for this step.
9. 2-Oxoglutarate <=> Isocitrate. Isocitrate + NADP+ <=> 2-Oxoglutarate + CO2 + NADPH + H+ (R00267, EC 1.1.1.42). Catalysed by isocitrate dehydrogenase: icd (GCM10025877_07170).
10. Isocitrate <=> cis-Aconitate. Isocitrate <=> cis-Aconitate + H2O (R01900, EC 4.2.1.3). Catalysed by aconitate hydratase A / 2-methylisocitrate dehydratase: GCM10025877_00620.
11. cis-Aconitate <=> Citrate. Citrate <=> cis-Aconitate + H2O (R01325, EC 4.2.1.3). Catalysed by aconitate hydratase A / 2-methylisocitrate dehydratase: GCM10025877_00620.
12. Citrate <=> (3S)-Citryl-CoA. Reaction R01322. No gene is listed for this step.
13. (3S)-Citryl-CoA <=> Oxaloacetate + Acetyl-CoA. Reaction R00354. No gene is listed for this step.

[Reaction sequence 6 (genes listed for only part of it)]
1. 5-Amino-6-(1-D-ribitylamino)uracil <=> 5-Amino-5-(4-hydroxybenzyl)-6-(D-ribitylimino)-5,6-dihydrouracil. Reaction R12161. No gene is listed for this step.
2. 5-Amino-5-(4-hydroxybenzyl)-6-(D-ribitylimino)-5,6-dihydrouracil <=> 7,8-Didemethyl-8-hydroxy-5-deazariboflavin. Reaction R12162. No gene is listed for this step.
3. New starting compound: (2S)-2-Phospholactate <=> (2S)-Lactyl-2-diphospho-5'-guanosine. (2S)-2-Phospholactate + GTP <=> (2S)-Lactyl-2-diphospho-5'-guanosine + Diphosphate (R09397, EC 2.7.7.68). Catalysed by 2-phospho-L-lactate/phosphoenolpyruvate guanylyltransferase: cofC (GCM10025877_13550).
4. (2S)-Lactyl-2-diphospho-5'-guanosine + 7,8-Didemethyl-8-hydroxy-5-deazariboflavin <=> Coenzyme F420-0. 7,8-Didemethyl-8-hydroxy-5-deazariboflavin + (2S)-Lactyl-2-diphospho-5'-guanosine <=> Coenzyme F420-0 + GMP (R09398, EC 2.7.8.28). Catalysed by LPPG:FO 2-phospho-L-lactate transferase: cofD (GCM10025877_13280).
5. Coenzyme F420-0 <=> Coenzyme F420-1. Coenzyme F420-0 + GTP + L-Glutamate <=> Coenzyme F420-1 + GDP + Orthophosphate (R09399, EC 6.3.2.31). Catalysed by dehydro coenzyme F420 reductase / coenzyme F420-0:L-glutamate ligase / coenzyme F420-1:gamma-L-glutamate ligase: GCM10025877_13560.
6. Coenzyme F420-1 <=> Coenzyme F420. Coenzyme F420-1 + GTP + L-Glutamate <=> Coenzyme F420 + GDP + Orthophosphate (R09400, EC 6.3.2.34). Catalysed by dehydro coenzyme F420 reductase / coenzyme F420-0:L-glutamate ligase / coenzyme F420-1:gamma-L-glutamate ligase: GCM10025877_13560.

[Reaction sequence 7 (genes listed for only part of it)]
1. D-Gluconic acid <=> 2-Dehydro-3-deoxy-D-gluconate. Reaction R01538. No gene is listed for this step.
2. 2-Dehydro-3-deoxy-D-gluconate <=> 2-Dehydro-3-deoxy-6-phospho-D-gluconate. ATP + 2-Dehydro-3-deoxy-D-gluconate <=> ADP + 2-Dehydro-3-deoxy-6-phospho-D-gluconate (R01541, EC 2.7.1.45). Catalysed by 2-dehydro-3-deoxygluconokinase: GCM10025877_10240.
3. 2-Dehydro-3-deoxy-6-phospho-D-gluconate <=> D-Glyceraldehyde 3-phosphate + Pyruvate (R05605, EC 4.1.2.14). Catalysed by 2-dehydro-3-deoxyphosphogluconate aldolase / (4S)-4-hydroxy-2-oxoglutarate aldolase: eda (GCM10025877_10230).
4. D-Glyceraldehyde 3-phosphate <=> 3-Phospho-D-glyceroyl phosphate. Reaction R01061 (gapA), as in step 3 of reaction sequence 4.
5. 3-Phospho-D-glyceroyl phosphate <=> 3-Phospho-D-glycerate. Reaction R01512 (pgk), as in step 2 of reaction sequence 4.

[Reaction sequence 8 (genes listed for only part of it)]
1. Sulfate <=> Adenylyl sulfate. ATP + Sulfate <=> Diphosphate + Adenylyl sulfate (R00529, EC 2.7.7.4). Catalysed by sulfate adenylyltransferase subunit 1: GCM10025877_25430; sulfate adenylyltransferase subunit 2: GCM10025877_25440.
2. Adenylyl sulfate <=> 3'-Phosphoadenylyl sulfate. Reaction R00509. No gene is listed for this step.
3. 3'-Phosphoadenylyl sulfate <=> Sulfite. Thioredoxin + 3'-Phosphoadenylyl sulfate <=> Thioredoxin disulfide + Sulfite + Adenosine 3',5'-bisphosphate (R02021, EC 1.8.4.8). Catalysed by phosphoadenosine phosphosulfate reductase: cysH (GCM10025877_25450).
4. Sulfite <=> Hydrogen sulfide. Hydrogen sulfide + 6 Oxidized ferredoxin + 3 H2O <=> Sulfite + 6 Reduced ferredoxin + 6 H+ (R00859, EC 1.8.7.1). Catalysed by sulfite reductase (ferredoxin): GCM10025877_25460.

[Reaction sequence 9]
1. Nitrate <=> Nitrite. Nitrite + Acceptor + H2O <=> Nitrate + Reduced acceptor (R00798, EC 1.7.99.-). Catalysed by assimilatory nitrate reductase electron transfer subunit: nasC (GCM10025877_16370); assimilatory nitrate reductase catalytic subunit: nasA (GCM10025877_16380).
2. Nitrite <=> Ammonia. Ammonia + 3 NAD+ + 2 H2O <=> Nitrite + 3 NADH + 3 H+ (R00787, EC 1.7.1.15). Catalysed by nitrite reductase (NADH) large subunit: GCM10025877_16410.

[Further reactions]
* Acetyl-CoA <=> Malonyl-CoA. ATP + Acetyl-CoA + HCO3- <=> ADP + Orthophosphate + Malonyl-CoA (R00742, EC 6.4.1.2). Catalysed by acetyl-CoA/propionyl-CoA/long-chain acyl-CoA carboxylase, biotin carboxylase, biotin carboxyl carrier protein: GCM10025877_26950.
* 3-Hydroxypropionyl-CoA <=> Propenoyl-CoA. 3-Hydroxypropionyl-CoA <=> Propenoyl-CoA + H2O (R03045, EC 4.2.1.17). Catalysed by 3-hydroxyacyl-CoA dehydrogenase / enoyl-CoA hydratase / 3-hydroxybutyryl-CoA epimerase: fadB (GCM10025877_29040).
* Propanoyl-CoA <=> (S)-Methylmalonyl-CoA. ATP + Propanoyl-CoA + HCO3- <=> ADP + Orthophosphate + (S)-Methylmalonyl-CoA (R01859, EC 6.4.1.3). Catalysed by propionyl-CoA carboxylase beta subunit: GCM10025877_27020; acetyl-CoA/propionyl-CoA/long-chain acyl-CoA carboxylase, biotin carboxylase, biotin carboxyl carrier protein: GCM10025877_26950.
* Crotonoyl-CoA <=> (S)-3-Hydroxybutanoyl-CoA. (S)-3-Hydroxybutanoyl-CoA <=> Crotonoyl-CoA + H2O (R03026, EC 4.2.1.17). Catalysed by 3-hydroxyacyl-CoA dehydrogenase / enoyl-CoA hydratase / 3-hydroxybutyryl-CoA epimerase: fadB.
* (S)-3-Hydroxybutanoyl-CoA <=> Acetoacetyl-CoA. (S)-3-Hydroxybutanoyl-CoA + NAD+ <=> Acetoacetyl-CoA + NADH + H+ (R01975, EC 1.1.1.35). Catalysed by 3-hydroxyacyl-CoA dehydrogenase / enoyl-CoA hydratase / 3-hydroxybutyryl-CoA epimerase: fadB.
* Acetoacetyl-CoA <=> Acetyl-CoA. 2 Acetyl-CoA <=> CoA + Acetoacetyl-CoA (R00238, EC 2.3.1.16, 2.3.1.9). Catalysed by acetyl-CoA C-acetyltransferase: atoB_1 (GCM10025877_12510), GCM10025877_23130, GCM10025877_28710, atoB_2 (GCM10025877_29050); acetyl-CoA acyltransferase: fadA_1 (GCM10025877_00580), fadA_2 (GCM10025877_26510).
* Catechol <=> 2-Hydroxymuconate semialdehyde. Catechol + Oxygen <=> 2-Hydroxymuconate semialdehyde (R00816, EC 1.13.11.2). Catalysed by catechol 2,3-dioxygenase: GCM10025877_12150.
* 2-Hydroxymuconate <=> gamma-Oxalocrotonate (R03966, EC 5.3.2.6). Catalysed by 4-oxalocrotonate tautomerase: GCM10025877_17620.
* 4-Methylcatechol <=> 2-Hydroxy-5-methyl-cis,cis-muconic semialdehyde. 4-Methylcatechol + Oxygen <=> 2-Hydroxy-5-methyl-cis,cis-muconic semialdehyde (R05295, EC 1.13.11.2). Catalysed by catechol 2,3-dioxygenase: GCM10025877_12150.
* 2-Hydroxy-5-methyl-cis,cis-muconate <=> 2-Oxo-5-methyl-cis-muconate (R05389, EC 5.3.2.6). Catalysed by 4-oxalocrotonate tautomerase: GCM10025877_17620.
* Oxaloacetate + Acetyl-CoA <=> Citrate. Citrate + CoA <=> Acetyl-CoA + H2O + Oxaloacetate (R00351, EC 2.3.3.1, 2.3.3.5). Catalysed by citrate synthase: gltA (GCM10025877_03500); 2-methylcitrate synthase: GCM10025877_17880, GCM10025877_29100.
* Isocitrate <=> Oxalosuccinate. Isocitrate + NADP+ <=> Oxalosuccinate + NADPH + H+ (R01899, EC 1.1.1.42). Catalysed by isocitrate dehydrogenase: icd.
* Oxalosuccinate <=> 2-Oxoglutarate. Oxalosuccinate <=> 2-Oxoglutarate + CO2 (R00268, EC 1.1.1.42). Catalysed by isocitrate dehydrogenase: icd.
* 2-Oxoglutarate <=> L-Glutamate. L-Glutamate + NADP+ + H2O <=> 2-Oxoglutarate + Ammonia + NADPH + H+ (R00248, EC 1.4.1.13). Catalysed by glutamate synthase (NADPH) large chain: GCM10025877_34280; glutamate synthase (NADPH) small chain: gltD (GCM10025877_34270).
* 5-Aminopentanoate <=> 5-Oxopentanoate. 5-Aminopentanoate + 2-Oxoglutarate <=> 5-Oxopentanoate + L-Glutamate (R02274, EC 2.6.1.48). Catalysed by 4-aminobutyrate aminotransferase / (S)-3-amino-2-methylpropionate transaminase / 5-aminovalerate transaminase: gabT (GCM10025877_20480), GCM10025877_26570, GCM10025877_28630.
* 5-Oxopentanoate <=> Glutarate. 5-Oxopentanoate + NAD+ + H2O <=> Glutarate + NADH + H+ (R02401, EC 1.2.1.20). Catalysed by succinate-semialdehyde dehydrogenase / glutarate-semialdehyde dehydrogenase: gabD (GCM10025877_03410), GCM10025877_17440, GCM10025877_20490, GCM10025877_20800, GCM10025877_20810, GCM10025877_26500.
* (S)-2-Hydroxyglutarate <=> 2-Oxoglutarate. (S)-2-Hydroxyglutarate + Quinone <=> 2-Oxoglutarate + Hydroquinone (R12217, EC 1.1.5.13). Catalysed by (S)-2-hydroxyglutarate dehydrogenase: GCM10025877_17360.
* Glutaryl-CoA <=> Crotonoyl-CoA. Glutaryl-CoA + Electron-transferring flavoprotein <=> Crotonoyl-CoA + Reduced electron-transferring flavoprotein + CO2 (R02488, EC 1.3.8.6). Catalysed by glutaryl-CoA dehydrogenase: gcdH_1 (GCM10025877_12520), GCM10025877_20830, gcdH_2 (GCM10025877_27370).
* Glycine <=> L-Serine. 5,10-Methylenetetrahydrofolate + Glycine + H2O <=> Tetrahydrofolate + L-Serine (R00945, EC 2.1.2.1). Catalysed by glycine hydroxymethyltransferase: glyA (GCM10025877_06880).
* D-Glycerate <=> 2-Phospho-D-glycerate. D-Glycerate + ATP <=> 2-Phospho-D-glycerate + ADP (R08572, EC 2.7.1.165). Catalysed by glycerate 2-kinase: GCM10025877_25540.
* 2-Phospho-D-glycerate <=> Phosphoenolpyruvate. 2-Phospho-D-glycerate <=> Phosphoenolpyruvate + H2O (R00658, EC 4.2.1.11). Catalysed by enolase 1/2/3: eno (GCM10025877_04740).
* trans-Cinnamate <=> cis-3-(3-Carboxyethenyl)-3,5-cyclohexadiene-1,2-diol. trans-Cinnamate + Oxygen + NADH + H+ <=> cis-3-(3-Carboxyethenyl)-3,5-cyclohexadiene-1,2-diol + NAD+ (R06783, EC 1.14.12.19). Catalysed by 3-phenylpropionate/trans-cinnamate dioxygenase ferredoxin component: GCM10025877_33960.
* trans-2,3-Dihydroxycinnamate <=> 2-Hydroxy-6-ketononatrienedioate. trans-2,3-Dihydroxycinnamate + Oxygen <=> 2-Hydroxy-6-ketononatrienedioate (R06788, EC 1.13.11.16). Catalysed by 2,3-dihydroxyphenylpropionate 1,2-dioxygenase: GCM10025877_13300.
* 2-(1,2-Epoxy-1,2-dihydrophenyl)acetyl-CoA <=> 2-Oxepin-2(3H)-ylideneacetyl-CoA (R09837, EC 5.3.3.18). Catalysed by 2-(1,2-epoxy-1,2-dihydrophenyl)acetyl-CoA isomerase: GCM10025877_13100.
* 3-Oxo-5,6-dehydrosuberyl-CoA <=> 5-Carboxy-2-pentenoyl-CoA. 3-Oxo-5,6-dehydrosuberyl-CoA + CoA <=> 5-Carboxy-2-pentenoyl-CoA + Acetyl-CoA (R09839, EC 2.3.1.223). Catalysed by 2-(1,2-epoxy-1,2-dihydrophenyl)acetyl-CoA isomerase: GCM10025877_13100.
* 5-Carboxy-2-pentenoyl-CoA <=> (3S)-3-Hydroxyadipyl-CoA. 5-Carboxy-2-pentenoyl-CoA + H2O <=> (3S)-3-Hydroxyadipyl-CoA (R06942, EC 4.2.1.17). Catalysed by 3-hydroxyacyl-CoA dehydrogenase / enoyl-CoA hydratase / 3-hydroxybutyryl-CoA epimerase: fadB.
* (3S)-3-Hydroxyadipyl-CoA <=> 3-Oxoadipyl-CoA. (3S)-3-Hydroxyadipyl-CoA + NAD+ <=> 3-Oxoadipyl-CoA + NADH + H+ (R06941, EC 1.1.1.35). Catalysed by 3-hydroxyacyl-CoA dehydrogenase / enoyl-CoA hydratase / 3-hydroxybutyryl-CoA epimerase: fadB.
* 3-Oxoadipyl-CoA <=> Succinyl-CoA. Succinyl-CoA + Acetyl-CoA <=> CoA + 3-Oxoadipyl-CoA (R00829, EC 2.3.1.16). Catalysed by acetyl-CoA acyltransferase: fadA_1, fadA_2.
* Acetate <=> Acetyl-CoA. ATP + Acetate + CoA <=> AMP + Diphosphate + Acetyl-CoA (R00235, EC 6.2.1.1). Catalysed by acetyl-CoA synthetase: acs (GCM10025877_13870), acsA (GCM10025877_26300).
* 10-Formyltetrahydrofolate <=> 5,10-Methenyltetrahydrofolate. 5,10-Methenyltetrahydrofolate + H2O <=> 10-Formyltetrahydrofolate + H+ (R01655, EC 3.5.4.9). Catalysed by methylenetetrahydrofolate dehydrogenase (NADP+) / methenyltetrahydrofolate cyclohydrolase: folD (GCM10025877_06870).
* 5,10-Methenyltetrahydrofolate <=> 5,10-Methylenetetrahydrofolate. 5,10-Methylenetetrahydrofolate + NADP+ <=> 5,10-Methenyltetrahydrofolate + NADPH (R01220, EC 1.5.1.5). Catalysed by methylenetetrahydrofolate dehydrogenase (NADP+) / methenyltetrahydrofolate cyclohydrolase: folD.
* 5,10-Methylenetetrahydrofolate <=> 5-Methyltetrahydrofolate. 5-Methyltetrahydrofolate + NAD+ <=> 5,10-Methylenetetrahydrofolate + NADH + H+ (R07168, EC 1.5.1.54). Catalysed by methylenetetrahydrofolate reductase (NADH): GCM10025877_30280.
* (2R)-O-Phospho-3-sulfolactate <=> (2R)-3-Sulfolactate. (2R)-O-Phospho-3-sulfolactate + H2O <=> (2R)-3-Sulfolactate + Orthophosphate (R05789, EC 3.1.3.71). Catalysed by 2-phosphosulfolactate phosphatase: GCM10025877_08500.
* (2R)-3-Sulfolactate <=> 3-Sulfopyruvate. (2R)-3-Sulfolactate + NAD+ <=> 3-Sulfopyruvate + NADH + H+ (R07136, EC 1.1.1.37). Catalysed by malate dehydrogenase: mdh.
* L-Aspartate <=> 4-Phospho-L-aspartate. ATP + L-Aspartate <=> ADP + 4-Phospho-L-aspartate (R00480, EC 2.7.2.4). Catalysed by aspartate kinase: GCM10025877_26050.
* 4-Phospho-L-aspartate <=> L-Aspartate 4-semialdehyde. L-Aspartate 4-semialdehyde + Orthophosphate + NADP+ <=> 4-Phospho-L-aspartate + NADPH + H+ (R02291, EC 1.2.1.11). Catalysed by aspartate-semialdehyde dehydrogenase: asd (GCM10025877_26070).
* Ascorbate <=> L-Ascorbate 6-phosphate. Protein N(pi)-phospho-L-histidine + Ascorbate <=> Protein histidine + L-Ascorbate 6-phosphate (R07671, EC 2.7.1.194). Catalysed by ascorbate PTS system EIIA or EIIAB component: GCM10025877_26870; ascorbate PTS system EIIB component: GCM10025877_26880.
* L-Ribulose 5-phosphate <=> D-Xylulose 5-phosphate (R05850, EC 5.1.3.4). Catalysed by L-ribulose-5-phosphate 4-epimerase: araD (GCM10025877_21960).
* D-Galacturonate <=> D-Tagaturonate (R01983, EC 5.3.1.12). Catalysed by glucuronate isomerase: GCM10025877_09500.
* 3-Oxopropanoate <=> Acetyl-CoA. 3-Oxopropanoate + CoA + NAD+ <=> Acetyl-CoA + CO2 + NADH + H+ (R00705, EC 1.2.1.18, 1.2.1.27). Catalysed by malonate-semialdehyde dehydrogenase (acetylating) / methylmalonate-semialdehyde dehydrogenase: GCM10025877_13150, GCM10025877_20870.
* 3-Oxopropanoate <=> Acetyl-CoA. 3-Oxopropanoate + CoA + NADP+ <=> Acetyl-CoA + CO2 + NADPH + H+ (R00706, EC 1.2.1.18). Catalysed by malonate-semialdehyde dehydrogenase (acetylating) / methylmalonate-semialdehyde dehydrogenase: GCM10025877_13150, GCM10025877_20870.
* D-Fructose 6-phosphate <=> D-Fructose 1,6-bisphosphate. ATP + D-Fructose 6-phosphate <=> ADP + D-Fructose 1,6-bisphosphate (R00756, EC 2.7.1.11). Catalysed by ATP-dependent phosphofructokinase / diphosphate-dependent phosphofructokinase: pfkA (GCM10025877_29380).
* 2-Oxo-2,3-dihydrofuran-5-acetate <=> 3-Oxoadipate. 2-Oxo-2,3-dihydrofuran-5-acetate + H2O <=> 3-Oxoadipate (R02991, EC 3.1.1.24). Catalysed by 3-oxoadipate enol-lactonase / 4-carboxymuconolactone decarboxylase: GCM10025877_23100.
* Acetaldehyde <=> Acetate. Acetaldehyde + NAD+ + H2O <=> Acetate + NADH + H+ (R00710, EC 1.2.1.3). Catalysed by aldehyde dehydrogenase (NAD+): GCM10025877_29320.
* Glycolate <=> Glyoxylate. Glycolate + Oxygen <=> Glyoxylate + Hydrogen peroxide (R00475, EC 1.1.3.15). Catalysed by glycolate dehydrogenase FAD-linked subunit: dld (GCM10025877_10880), GCM10025877_29440.
* Glycolate <=> Glyoxylate. Glycolate + Acceptor <=> Glyoxylate + Reduced acceptor (R00476, EC 1.1.99.14). Catalysed by glycolate dehydrogenase FAD-linked subunit: dld, GCM10025877_29440.
* (S)-Malate <=> Glyoxylate. (S)-Malate + CoA <=> Acetyl-CoA + H2O + Glyoxylate (R00472, EC 2.3.3.9). Catalysed by malate synthase: aceB (GCM10025877_21080).
* Pyruvate <=> Phosphoenolpyruvate. ATP + Pyruvate <=> ADP + Phosphoenolpyruvate (R00200, EC 2.7.1.40). Catalysed by pyruvate kinase: GCM10025877_34260.
* Phosphoenolpyruvate <=> Enolpyruvoyl-2-diphospho-5'-guanosine. Phosphoenolpyruvate + GTP <=> Enolpyruvoyl-2-diphospho-5'-guanosine + Diphosphate (R12646, EC 2.7.7.105). Catalysed by 2-phospho-L-lactate/phosphoenolpyruvate guanylyltransferase: cofC.
* Enolpyruvoyl-2-diphospho-5'-guanosine + 7,8-Didemethyl-8-hydroxy-5-deazariboflavin <=> Dehydro coenzyme F420-0. Enolpyruvoyl-2-diphospho-5'-guanosine + 7,8-Didemethyl-8-hydroxy-5-deazariboflavin <=> GMP + Dehydro coenzyme F420-0 (R12648, EC 2.7.8.28). Catalysed by LPPG:FO 2-phospho-L-lactate transferase: cofD.
* Dehydro coenzyme F420-0 <=> Coenzyme F420-0. Coenzyme F420-0 + FMN <=> Dehydro coenzyme F420-0 + Reduced FMN (R12720, EC 1.3.8.17). Catalysed by dehydro coenzyme F420 reductase / coenzyme F420-0:L-glutamate ligase / coenzyme F420-1:gamma-L-glutamate ligase: GCM10025877_13560.
* Pyruvate <=> Acetyl-CoA. Pyruvate + CoA + NAD+ <=> Acetyl-CoA + CO2 + NADH + H+ (R00209, EC 1.2.1.104). Catalysed by pyruvate dehydrogenase E1 component: GCM10025877_32370; dihydrolipoyl dehydrogenase: pdhD (GCM10025877_32530); pyruvate dehydrogenase E2 component (dihydrolipoyllysine-residue acetyltransferase): GCM10025877_32520.
* Pyruvate <=> Acetyl-CoA. Acetyl-CoA + Formate <=> CoA + Pyruvate (R00212, EC 2.3.1.54). Catalysed by formate C-acetyltransferase: GCM10025877_00790.

This pathway is Microbial metabolism in diverse environments - Agromyces mangrovi Wang et al. 2018.
KEGG pathway amav01120
Class: Pathway map
